Ubiquinone and other terpenoid-quinone biosynthesis in Planktothrix agardhii
Subsystem of Planktothrix_agardhii_NIVA-CYA_56_3_net_KBase_model (jackmeersman/ComputationalBiologyResearch), a genome-scale metabolic model of Planktothrix agardhii. It holds 18 reactions and 20 genes.
The model file names no subsystems; reactions are grouped by the subsystem or pathway that their identifiers have in BiGG, VMH, KEGG or MetaCyc, so a group may be only a fragment of its pathway.

1. rxn04673, EC 2.5.1.-
   1-4-Dihydroxy-2-naphthoate + Phytyl diphosphate -> CO2 + PPi + 2 H+ + Demethylphylloquinone  (cytosol_0)
   Genes: kb|g.215753.CDS.1746

2. L-Tyrosine:2-oxoglutarate aminotransferase, EC 2.6.1.1, 2.6.1.5, 2.6.1.57
   2-Oxoglutarate + L-Tyrosine <-> L-Glutamate + p-hydroxyphenylpyruvate  (cytosol_0)
   Genes: ((kb|g.215753.CDS.137 or kb|g.215753.CDS.1411 or kb|g.215753.CDS.1883 or kb|g.215753.CDS.3861)) or ((kb|g.215753.CDS.3843))

3. 4 Hydroxyphenylpyruvate oxygen oxidoreductase hydroxylating decarboxylating, EC 1.13.11.27
   O2 + p-hydroxyphenylpyruvate <-> CO2 + Homogentisate  (cytosol_0)
   Genes: ((kb|g.215753.CDS.1806)) or ((kb|g.215753.CDS.1806))

4. Chorismate hydroxymutase, EC 5.4.4.2, 5.4.99.6
   Chorismate <-> Isochorismate  (cytosol_0)
   Genes: ((kb|g.215753.CDS.1131)) or ((kb|g.215753.CDS.1131))

5. 2 succinyl 5 enolpyruvyl 6 hydroxy 3 cyclohexene 1 carboxylate synthase, EC 2.2.1.9
   2-Oxoglutarate + H+ + Isochorismate -> CO2 + 2-Succinyl-5-enolpyruvyl-6-hydroxy-3-cyclohexene-1-carboxylate  (cytosol_0)
   Genes: kb|g.215753.CDS.4716

6. 2-succinyl-6-hydroxy-2,4-cyclohexadiene-1-carboxylate synthase, EC 4.2.99.20
   2-Succinyl-5-enolpyruvyl-6-hydroxy-3-cyclohexene-1-carboxylate -> Pyruvate + SHCHC  (cytosol_0)
   Genes: kb|g.215753.CDS.3308

7. 1R 6R 6 hydroxy 2 succinylcyclohexa 2 4 diene 1 carboxylate hydrolyase 2 succinylbenzoate forming, EC 4.2.1.113
   SHCHC -> H2O + Succinylbenzoate  (cytosol_0)
   Genes: kb|g.215753.CDS.3106

8. O-Succinylbenzoate:CoA ligase (AMP-forming), EC 6.2.1.26
   ATP + CoA + Succinylbenzoate -> PPi + AMP + H+ + Succinylbenzoyl-CoA  (cytosol_0)
   Genes: kb|g.215753.CDS.981

9. 4 2 carboxyphenyl 4 oxobutanoyl CoA dehydratase cyclizing, EC 4.1.3.36
   H+ + Succinylbenzoyl-CoA -> H2O + 1,4-Dihydroxy-2-naphthoyl-CoA  (cytosol_0)
   Genes: kb|g.215753.CDS.4045

10. rxn03397_c0, EC 2.1.1.201
   2-Octaprenyl-6-methoxy-1,4-benzoquinone + S-Adenosyl-L-methionine -> 2-Octaprenyl-3-methyl-6-methoxy-1,4-benzoquinone + S-Adenosyl-homocysteine + H+  (cytosol_0)
   Genes: unknown gene

11. 2 Octaprenyl 3 methyl 6 methoxy 1 4 benzoquinone NADPH2 oxygen oxidoreductase, EC 1.14.13.-
   NADPH + H+ + O2 + 2-Octaprenyl-3-methyl-6-methoxy-1,4-benzoquinone -> 2-Octaprenyl-3-methyl-5-hydroxy-6-methoxy-1,4-benzoquinone + NADP + H2O  (cytosol_0)
   Genes: unknown gene

12. 3-demethylubiquinone-9 3-o-methyltransferase, EC 2.1.1.64
   S-Adenosyl-L-methionine + 2-Octaprenyl-3-methyl-5-hydroxy-6-methoxy-1,4-benzoquinone -> Ubiquinone-8 + H+ + S-Adenosyl-homocysteine  (cytosol_0)
   Genes: unknown gene

13. chorismate pyruvate-lyase (4-hydroxybenzoate-forming), EC 4.1.3.40
   Chorismate -> 4-Hydroxybenzoate + Pyruvate  (cytosol_0)
   Genes: unknown gene

14. solanesyl-diphosphate:4-hydroxybenzoate nonaprenyltransferase, EC 2.5.1.39
   4-Hydroxybenzoate + Solanesyl diphosphate <-> PPi + H+ + Nonaprenyl-4-hydroxybenzoate  (cytosol_0)
   Genes: kb|g.215753.CDS.4635

15. all trans octaprenyl diphosphate 4 hydroxybenzoate 3 octaprenyltransferase, EC 2.5.1.-, 2.5.1.39
   4-Hydroxybenzoate + Farnesylfarnesylgeraniol -> PPi + H+ + 3-Octaprenyl-4-hydroxybenzoate  (cytosol_0)
   Genes: kb|g.215753.CDS.4635

16. 3 octaprenyl 4 hydroxybenzoate carboxy lyase, EC 4.1.1.-
   H+ + 3-Octaprenyl-4-hydroxybenzoate -> CO2 + 2-Octaprenylphenol  (cytosol_0)
   Genes: ((kb|g.215753.CDS.4321)) or ((kb|g.215753.CDS.2413))

17. rxn03394, EC 1.14.13.-
   NADPH + O2 + H+ + 2-Octaprenylphenol -> H2O + NADP + 2-Octaprenyl-6-hydroxyphenol  (cytosol_0)
   Genes: kb|g.215753.CDS.4433 or kb|g.215753.CDS.3018 or kb|g.215753.CDS.4116 or kb|g.215753.CDS.4046

18. S adenosyl L methionine 3 all trans octaprenylbenzene 1 2 diol 2 O methyltransferase, EC 2.1.1.222
   S-Adenosyl-L-methionine + 2-Octaprenyl-6-hydroxyphenol -> 2-Octaprenyl-6-methoxyphenol + S-Adenosyl-homocysteine + H+  (cytosol_0)
   Genes: unknown gene

Genes: kb|g.215753.CDS.1746, kb|g.215753.CDS.4635, kb|g.215753.CDS.3308, kb|g.215753.CDS.137, kb|g.215753.CDS.1411, kb|g.215753.CDS.1883, kb|g.215753.CDS.3861, kb|g.215753.CDS.3843, kb|g.215753.CDS.1806, kb|g.215753.CDS.4321, kb|g.215753.CDS.2413, kb|g.215753.CDS.4716, kb|g.215753.CDS.4045, kb|g.215753.CDS.4433, kb|g.215753.CDS.3018, kb|g.215753.CDS.4116, kb|g.215753.CDS.4046, kb|g.215753.CDS.981, kb|g.215753.CDS.1131, kb|g.215753.CDS.3106